One subsystem of CS_bin_19_pep (JianfengLiu1/Biohydrogen_GEMs_iMeta), a genome-scale metabolic model of an organism or community that the file does not name: 58 reactions and 29 genes.
The model file names no subsystems; reactions are grouped by the subsystem or pathway that their identifiers have in BiGG, VMH, KEGG or MetaCyc, so a group may be only a fragment of its pathway.

1. N acetyl D mannosamine proton symport
   N-Acetyl-D-mannosamine [extracellular space] + H+ [extracellular space] -> N-Acetyl-D-mannosamine [cytosol] + H+ [cytosol]

2. Adenosine transport in via proton symport
   Adenosine [extracellular space] + H+ [extracellular space] -> Adenosine [cytosol] + H+ [cytosol]
   Genes: CS_bin_19_GM000242

3. L-alanine transport via ABC system
   L-Alanine [extracellular space] + ATP [cytosol] + H2O [cytosol] -> ADP [cytosol] + L-Alanine [cytosol] + H+ [cytosol] + Phosphate [cytosol]
   Genes: CS_bin_19_GM000167 or CS_bin_19_GM001250

4. L-arabinose transport via proton symport
   L-Arabinose [extracellular space] + H+ [extracellular space] -> L-Arabinose [cytosol] + H+ [cytosol]
   Genes: CS_bin_19_GM001428

5. L-aspartate transport via ABC system, EC 3.6.3.21
   L-Aspartate [extracellular space] + ATP [cytosol] + H2O [cytosol] -> ADP [cytosol] + L-Aspartate [cytosol] + H+ [cytosol] + Phosphate [cytosol]
   Genes: CS_bin_19_GM000167 or CS_bin_19_GM001250 or (CS_bin_19_GM000091 and CS_bin_19_GM000704)

6. L aspartate reversible transport via proton symport
   L-Aspartate [extracellular space] + H+ [extracellular space] -> L-Aspartate [cytosol] + H+ [cytosol]
   Genes: CS_bin_19_GM000259

7. Calcium efflux  via ABC system, EC 3.6.3.8
   ATP [cytosol] + Calcium [cytosol] + H2O [cytosol] -> ADP [cytosol] + Calcium [extracellular space] + H+ [cytosol] + Phosphate [cytosol]
   Genes: CS_bin_19_GM000246

8. L cystine transport via ABC system
   ATP [cytosol] + L-Cystathionine [extracellular space] + H2O [cytosol] -> ADP [cytosol] + L-Cystathionine [cytosol] + H+ [cytosol] + Phosphate [cytosol]

9. L-cysteine transport via ABC system, EC 3.6.3.21
   ATP [cytosol] + L-Cysteine [extracellular space] + H2O [cytosol] -> ADP [cytosol] + L-Cysteine [cytosol] + H+ [cytosol] + Phosphate [cytosol]
   Genes: CS_bin_19_GM000167 or CS_bin_19_GM001250

10. Cytidine transport in via proton symport
   Cytidine [extracellular space] + H+ [extracellular space] -> Cytidine [cytosol] + H+ [cytosol]
   Genes: CS_bin_19_GM000242

11. Major Facilitator(MFS) TCDB:2.A.1.14.6
   Chloride [extracellular space] <-> Chloride [cytosol]
   Genes: CS_bin_19_GM001278

12. Iron (III) transport via ABC system, EC 3.6.3.30
   ATP [cytosol] + Iron (Fe3+) [extracellular space] + H2O [cytosol] -> ADP [cytosol] + Iron (Fe3+) [cytosol] + H+ [cytosol] + Phosphate [cytosol]
   Genes: CS_bin_19_GM000306 or CS_bin_19_GM000367 or CS_bin_19_GM000881 or (CS_bin_19_GM000306 and CS_bin_19_GM000881)

13. D-fructose transport via PEP:Pyr PTS
   D-Fructose [extracellular space] + Phosphoenolpyruvate [cytosol] -> D-Fructose 1-phosphate [cytosol] + Pyruvate [cytosol]

14. Galactose transport via PTS
   D-Galactose [extracellular space] + Phosphoenolpyruvate [cytosol] <-> D-Galactose 6-phosphate [cytosol] + Pyruvate [cytosol]

15. L-glutamine transport via ABC system, EC 3.6.3.21
   ATP [cytosol] + L-Glutamine [extracellular space] + H2O [cytosol] -> ADP [cytosol] + L-Glutamine [cytosol] + H+ [cytosol] + Phosphate [cytosol]
   Genes: CS_bin_19_GM000167 or CS_bin_19_GM001250

16. Glucan transport via ATP transporter
   ATP [cytosol] + Beta-1,3/1,4-glucan (Barley, n=6, Glc beta1->3,4 Glc) [extracellular space] + H2O [cytosol] -> ADP [cytosol] + Beta-1,3/1,4-glucan (Barley, n=6, Glc beta1->3,4 Glc) [cytosol] + H+ [cytosol] + Phosphate [cytosol]

17. Glucan transport via ATP transporter
   ATP [cytosol] + Beta-1,3/1,4-glucan (Barley, n=4, Glc beta1->3,4 Glc) [extracellular space] + H2O [cytosol] -> ADP [cytosol] + Beta-1,3/1,4-glucan (Barley, n=4, Glc beta1->3,4 Glc) [cytosol] + H+ [cytosol] + Phosphate [cytosol]

18. L-glutamate transport via ABC system, EC 3.6.3.21
   ATP [cytosol] + L-Glutamate [extracellular space] + H2O [cytosol] -> ADP [cytosol] + L-Glutamate [cytosol] + H+ [cytosol] + Phosphate [cytosol]
   Genes: CS_bin_19_GM000091 or CS_bin_19_GM000167 or CS_bin_19_GM001250 or (CS_bin_19_GM000091 and CS_bin_19_GM000704)

19. Glutathione transport
   ATP [cytosol] + Reduced glutathione [extracellular space] + H2O [cytosol] -> ADP [cytosol] + Reduced glutathione [cytosol] + H+ [cytosol] + Phosphate [cytosol]
   Genes: CS_bin_19_GM000091

20. H2s transport (diffusion)
   Hydrogen sulfide [cytosol] <-> Hydrogen sulfide [extracellular space]
   Genes: none (spontaneous)

21. L-histidine transport via ABC system, EC 3.6.3.21
   ATP [cytosol] + H2O [cytosol] + L-Histidine [extracellular space] -> ADP [cytosol] + H+ [cytosol] + L-Histidine [cytosol] + Phosphate [cytosol]
   Genes: CS_bin_19_GM000167 or CS_bin_19_GM001250

22. Na+/succinate symporter
   Sodium [extracellular space] + Succinate [extracellular space] -> Sodium [cytosol] + Succinate [cytosol]
   Genes: CS_bin_19_GM000166

23. Ydroxyphenylacetate transport in via proton symporter
   4-Hydroxyphenylacetate [extracellular space] + H+ [extracellular space] -> 4-Hydroxyphenylacetate [cytosol] + H+ [cytosol]

24. L-isoleucine transport via ABC system
   ATP [cytosol] + H2O [cytosol] + L-Isoleucine [extracellular space] -> ADP [cytosol] + H+ [cytosol] + L-Isoleucine [cytosol] + Phosphate [cytosol]
   Genes: CS_bin_19_GM000167 or CS_bin_19_GM001250

25. Inositol transport in via ABC transport
   ATP [cytosol] + H2O [cytosol] + Myo-Inositol [extracellular space] -> ADP [cytosol] + H+ [cytosol] + Myo-Inositol [cytosol] + Phosphate [cytosol]
   Genes: CS_bin_19_GM001508

26. L-leucine transport via ABC system
   ATP [cytosol] + H2O [cytosol] + L-Leucine [extracellular space] -> ADP [cytosol] + H+ [cytosol] + L-Leucine [cytosol] + Phosphate [cytosol]
   Genes: CS_bin_19_GM000167 or CS_bin_19_GM001250

27. Lipoate transport via proton symport
   H+ [extracellular space] + Lipoate [extracellular space] -> H+ [cytosol] + Lipoate [cytosol]
   Genes: CS_bin_19_GM001457

28. Laminoribiose transport via ABC-transporter
   ATP [cytosol] + H2O [cytosol] + Laminaribiose [extracellular space] -> ADP [cytosol] + H+ [cytosol] + Laminaribiose [cytosol] + Phosphate [cytosol]

29. MALTHPabc
   ATP [cytosol] + H2O [cytosol] + Maltoheptaose [extracellular space] -> ADP [cytosol] + H+ [cytosol] + Maltoheptaose [cytosol] + Phosphate [cytosol]

30. MAN1P transport inout via proton symport
   H+ [extracellular space] + D-Mannose 1-phosphate [extracellular space] <-> H+ [cytosol] + D-Mannose 1-phosphate [cytosol]

31. Mannotetraose transport via ABC transporter
   ATP [cytosol] + H2O [cytosol] + Mannotetraose [extracellular space] -> ADP [cytosol] + H+ [cytosol] + Mannotetraose [cytosol] + Phosphate [cytosol]

32. Melibiose transport via ABC system (import)
   ATP [cytosol] + H2O [cytosol] + Melibiose [extracellular space] -> ADP [cytosol] + H+ [cytosol] + Melibiose [cytosol] + Phosphate [cytosol]

33. D-methionine transport via ABC system
   ATP [cytosol] + H2O [cytosol] + D-Methionine [extracellular space] -> ADP [cytosol] + H+ [cytosol] + D-Methionine [cytosol] + Phosphate [cytosol]
   Genes: CS_bin_19_GM000221 or CS_bin_19_GM000357

34. L methionine S oxide transport via ABC system
   ATP [cytosol] + H2O [cytosol] + L Methionine S oxide [extracellular space] -> ADP [cytosol] + H+ [cytosol] + L Methionine S oxide [cytosol] + Phosphate [cytosol]
   Genes: CS_bin_19_GM000357

35. L-methionine transport via ABC system
   ATP [cytosol] + H2O [cytosol] + L-Methionine [extracellular space] -> ADP [cytosol] + H+ [cytosol] + L-Methionine [cytosol] + Phosphate [cytosol]
   Genes: CS_bin_19_GM000167 or CS_bin_19_GM000357 or CS_bin_19_GM001250

36. Magnesium transport in/out via permease (no H+)
   Magnesium [cytosol] <-> Magnesium [extracellular space]
   Genes: CS_bin_19_GM000142

37. Manganese transport via ABC system, EC 3.6.3.35
   ATP [cytosol] + H2O [cytosol] + Manganese [extracellular space] -> ADP [cytosol] + H+ [cytosol] + Manganese [cytosol] + Phosphate [cytosol]
   Genes: CS_bin_19_GM000522

38. NADH: quinone oxidoreductas, NQR-type
   4 H+ [cytosol] + Sodium [cytosol] + NADH [cytosol] + Ubiquinone-8 [cytosol] -> 3 H+ [periplasm] + Sodium [periplasm] + NAD+ [cytosol] + Ubiquinol-8 [cytosol]
   Genes: CS_bin_19_GM000922 and CS_bin_19_GM000923 and CS_bin_19_GM000925 and CS_bin_19_GM000926 and CS_bin_19_GM000927

39. L-proline transport via ABC system
   ATP [cytosol] + H2O [cytosol] + L-Proline [extracellular space] -> ADP [cytosol] + H+ [cytosol] + Phosphate [cytosol] + L-Proline [cytosol]
   Genes: CS_bin_19_GM000167 or CS_bin_19_GM001250

40. Putrescine transport via ABC system, EC 3.6.3.31
   ATP [cytosol] + H2O [cytosol] + Putrescine [extracellular space] -> ADP [cytosol] + H+ [cytosol] + Phosphate [cytosol] + Putrescine [cytosol]
   Genes: CS_bin_19_GM000367 or CS_bin_19_GM001508

41. Riboflavin transport in via proton symport
   H+ [extracellular space] + Riboflavin C17H20N4O6 [extracellular space] -> H+ [cytosol] + Riboflavin C17H20N4O6 [cytosol]

42. Spermidine transport via ABC system, EC 3.6.3.31
   ATP [cytosol] + H2O [cytosol] + Spermidine [extracellular space] -> ADP [cytosol] + H+ [cytosol] + Phosphate [cytosol] + Spermidine [cytosol]
   Genes: CS_bin_19_GM001508

43. Sulfate transport via ABC system, EC 3.6.3.25
   ATP [cytosol] + H2O [cytosol] + Sulfate [extracellular space] -> ADP [cytosol] + H+ [cytosol] + Phosphate [cytosol] + Sulfate [cytosol]
   Genes: CS_bin_19_GM000367 or CS_bin_19_GM001508 or (CS_bin_19_GM000221 and CS_bin_19_GM001509)

44. Thymidine transport in via proton symport
   H+ [extracellular space] + Thymidine [extracellular space] -> H+ [cytosol] + Thymidine [cytosol]
   Genes: CS_bin_19_GM000242

45. L-valine transport via ABC system
   ATP [cytosol] + H2O [cytosol] + L-Valine [extracellular space] -> ADP [cytosol] + H+ [cytosol] + Phosphate [cytosol] + L-Valine [cytosol]
   Genes: CS_bin_19_GM000167 or CS_bin_19_GM001250

46. Xylotriose ABC transport
   ATP [cytosol] + H2O [cytosol] + Xylotriose [extracellular space] -> ADP [cytosol] + H+ [cytosol] + Phosphate [cytosol] + Xylotriose [cytosol]

47. Oligo-xylan ABC transport
   ATP [cytosol] + H2O [cytosol] + Xylan (4 backbone units, 1 glcur side chain) [extracellular space] -> ADP [cytosol] + H+ [cytosol] + Phosphate [cytosol] + Xylan (4 backbone units, 1 glcur side chain) [cytosol]

48. Xylobiose ABC transport
   ATP [cytosol] + H2O [cytosol] + Xylobiose [extracellular space] -> ADP [cytosol] + H+ [cytosol] + Phosphate [cytosol] + Xylobiose [cytosol]

49. Acetoin transport via ABC system
   R Acetoin [extracellular space] + ATP [cytosol] + H2O [cytosol] -> R Acetoin [cytosol] + ADP [cytosol] + H+ [cytosol] + Phosphate [cytosol]
   Genes: CS_bin_19_GM001353 or (CS_bin_19_GM000497 and CS_bin_19_GM000685)

50. Acetoin efflux  via ABC system
   R Acetoin [cytosol] + ATP [cytosol] + H2O [cytosol] -> R Acetoin [extracellular space] + ADP [cytosol] + H+ [cytosol] + Phosphate [cytosol]
   Genes: CS_bin_19_GM000497 and CS_bin_19_GM000685

51. Cobalt (Co+2) transport via diffusion (extracellular to cytoplasm)
   Co2+ [cytosol] <-> Co2+ [extracellular space]
   Genes: CS_bin_19_GM000142

52. Cobalt transport via ABC system
   ATP [cytosol] + Co2+ [extracellular space] + H2O [cytosol] -> ADP [cytosol] + Co2+ [cytosol] + H+ [cytosol] + Phosphate [cytosol]
   Genes: CS_bin_19_GM000075

53. FUMt3
   Fumarate [cytosol] + H+ [extracellular space] -> Fumarate [extracellular space] + H+ [cytosol]

54. Na+/fumarate symporter
   Fumarate [extracellular space] + Sodium [extracellular space] -> Fumarate [cytosol] + Sodium [cytosol]
   Genes: CS_bin_19_GM000166

Boundary reactions, extracellular space, both ways: Guanosine 3 phosphate; Coenzyme A; Dihydroxyacetone.

Boundary reactions, extracellular space, leaves the system: Folate.

Subsystem: Transport